KBase model GCF_001457455.1: L-idonate degradation
Organism: Corynebacterium diphtheriae
3 reactions and 2 genes.
The model file names no subsystems; reactions are grouped by the subsystem or pathway that their identifiers have in BiGG, VMH, KEGG or MetaCyc, so a group may be only a fragment of its pathway.

- NADP + GLCN ⇌ NADPH + H+ + 5-Dehydrogluconate in the cytosol. D-Gluconate:NADP+ 5-oxidoreductase (EC 1.1.1.69), encoded by AT687_RS00855.
- NADP + L-Idonate ⇌ NADPH + H+ + 5-Dehydrogluconate in the cytosol. L-Idonate:NADP oxidoreductase (EC 1.1.1.128, 1.1.1.264), encoded by AT687_RS00850.
- NAD + L-Idonate ⇌ NADH + H+ + 5-Dehydrogluconate in the cytosol. L-Idonate:NAD oxidoreductase (EC 1.1.1.264, 1.1.1.366), encoded by AT687_RS00850.